Arginine biosynthesis - Plantibacter sp. RU18
KEGG pathway plaa00220
Organism: Plantibacter sp. RU18
Genes are placed on KEGG's reference pathway by orthology. The organism may not use every step.
Only part of this genome's gene assignments is listed here.
Class: Metabolism > Amino acid metabolism

Reactions:
  N-Acetyl-L-glutamate 5-phosphate => N-Acetyl-L-glutamate 5-semialdehyde. N-Acetyl-L-glutamate 5-semialdehyde + Orthophosphate + NADP+ <=> N-Acetyl-L-glutamate 5-phosphate + NADPH + H+ (R03443, EC 1.2.1.38). Catalysed by N-acetyl-gamma-glutamyl-phosphate reductase: argC (ABMA10_10250).
  L-Citrulline + L-Aspartate => N-(L-Arginino)succinate. ATP + L-Citrulline + L-Aspartate <=> AMP + Diphosphate + N-(L-Arginino)succinate (R01954, EC 6.3.4.5). Catalysed by argininosuccinate synthase: argG (ABMA10_20540).

Modules complete in this genome:
  Ornithine-ammonia cycle (M00978)
